AGORA2 Helicobacter pylori HP250AFiii: Purine synthesis
Organism: Helicobacter pylori HP250AFiii
4 reactions and 4 genes.
Reactions are grouped by the subsystem they have in other AGORA2 strains.

1. adenylsuccinate lyase, EC 4.3.2.2
   N6-(1,2-Dicarboxyethyl)-AMP <-> AMP + Fumarate  (cytoplasm)
   Genes: HMPREF1439_RS02945 or WP_000893845.1 or HMPREF1439_RS02945 or WP_000893845.1

2. adenylosuccinate lyase, EC 4.3.2.2
   (S)-2-[5-Amino-1-(5-phospho-D-ribosyl)imidazole-4-carboxamido]succinate <-> 5-Amino-1-(5-Phospho-D-ribosyl)imidazole-4-carboxamide + Fumarate  (cytoplasm)
   Genes: WP_000893845.1 or HMPREF1439_RS02945 or WP_000893845.1 or HMPREF1439_RS02945

3. phosphoribosylglycinamide synthetase, EC 6.3.4.13
   ATP + Glycine + 5-Phospho-beta-D-ribosylamine -> ADP + N1-(5-Phospho-D-ribosyl)glycinamide + H+ + phosphate  (cytoplasm)
   Genes: 1159067.3.98.peg

4. phosphoribosylaminoimidazole synthase, EC 6.3.3.1
   ATP + 2-(Formamido)-N1-(5-phospho-D-ribosyl)acetamidine -> ADP + 5-amino-1-(5-phospho-D-ribosyl)imidazole + 2 H+ + phosphate  (cytoplasm)
   Genes: 1159067.3.141_11.peg